argininedegradationVI(arginase2pathway) in an organism or community that the file does not name
Subsystem of PlantCoreMetabolism v2.0.0 (cropsinsilico/tissue-specific-FBA-models), a genome-scale metabolic model of an organism or community that the file does not name. It holds 6 reactions.

reaction | equation | compartment | EC | gene rule | PMID
ARGINASE-RXN:Arginase | L-Arginine + H2O -> L-ORNITHINE + Urea | mitochondrion | 3.5.3.1 | - | -
ORNITHINE-GLU-AMINOTRANSFERASE-RXN:Ornithine--oxo-acid aminotransferase | L-ORNITHINE + 2-KETOGLUTARATE <-> L-Glutamate + L GLUTAMATE GAMMA SEMIALDEHYDE | mitochondrion | 2.6.1.13 | - | -
SPONTPRO-RXN:NIL | L GLUTAMATE GAMMA SEMIALDEHYDE <-> H+ + H2O + L-DELTA-PYRROLINE_5-CARBOXYLATE | mitochondrion | - | - | -
SPONTPRO-RXN:NIL | L-GLUTAMATE-GAMMA-SEMIALDEHYDE_c <-> L-DELTA1-PYRROLINE-5-CARBOXYLATE_c + H2O | cytoplasm | - | - | -
PYRROLINECARBREDUCT-RXN:Pyrroline-5-carboxylate reductase | NADH + H+ + L-DELTA1-PYRROLINE-5-CARBOXYLATE_c -> L-Proline + NAD | cytoplasm | 1.5.1.2 | - | -
PYRROLINECARBREDUCT-RXN:Pyrroline-5-carboxylate reductase | NADPH + H+ + L-DELTA1-PYRROLINE-5-CARBOXYLATE_c -> L-Proline + NADP | cytoplasm | 1.5.1.2 | - | -